AGORA2 Escherichia coli KTE24: Drug metabolism (part 1 of 2)
Organism: Escherichia coli KTE24
184 reactions and 4 genes.

1. 1-hydroxy S-ibuprofen beta-glucuronidase (1HIBUP_S_GLCAASE)
   1-hydroxy S-ibuprofen-glucuronide + Water => 1-hydroxy S-ibuprofen + D-glucuronate + proton  (cytosol)
   Genes: 1169343.3.1156_56.peg

2. 1-OH-midazolam-glucuronide beta-glucuronidase (1HMDGLUC_GLCAASE)
   1-OH-midazolam-glucuronide + Water => 1-OH-midazolam + D-glucuronate  (cytosol)
   Genes: 1169343.3.1156_56.peg

3. 2-hydroxy-atorvastatin-acyl-glucuronide beta-glucuronidase (2HATVACIDGLUC_GLCAASE)
   2-hydroxy-atorvastatin-acyl-glucuronide + Water => 2-hydroxy-atorvastatin-acid / ortho-hydroxy-atorvastatin acid + D-glucuronate + proton  (cytosol)
   Genes: 1169343.3.1156_56.peg

4. 2-hydroxy-atorvastatin-lactone-glucuronide beta-glucuronidase (2HATVLACGLUC_GLCAASE)
   2-hydroxy-atorvastatin-lactone-glucuronide + Water => 2-hydroxy-atorvastatin-lactone / ortho-hydroxy-atorvastatin lactone + D-glucuronate  (cytosol)
   Genes: 1169343.3.1156_56.peg

5. 2-hydroxy-S-ibuprofen beta-glucuronidase (2HIBUP_S_GLCAASE)
   2-hydroxy S-ibuprofen-glucuronide + Water => 2-hydroxy-S-ibuprofen + D-glucuronate + proton  (cytosol)
   Genes: 1169343.3.1156_56.peg

6. 2-Hydroxy Carbamazepine Glucuronide beta-glucuronidase (2OH_CBZ_GLC_GLCAASE)
   2-Hydroxy Carbamazepine Glucuronide + Water => 2-Hydroxycarbamazepine + D-glucuronate  (cytosol)
   Genes: 1169343.3.1156_56.peg

7. 2-Hydroxymetronidazole Glucuronide beta-glucuronidase (2OH_MTZ_GLC_GLCAASE)
   2-Hydroxymetronidazole Glucuronide + Water => 2-Hydroxymetronidazole + D-glucuronate  (cytosol)
   Genes: 1169343.3.1156_56.peg

8. 3-hydroxy S-ibuprofen beta-glucuronidase (3HIBUP_S_GLCAASE)
   3-hydroxy S-ibuprofen-glucuronide + Water => 3-hydroxy S-ibuprofen + D-glucuronate + proton  (cytosol)
   Genes: 1169343.3.1156_56.peg

9. 3-Hydroxy Carbamazepine Glucuronide beta-glucuronidase (3OH_CBZ_GLC_GLCAASE)
   3-Hydroxy Carbamazepine Glucuronide + Water => 3-Hydroxycarbamazepine + D-glucuronate  (cytosol)
   Genes: 1169343.3.1156_56.peg

10. 3-Hydroxydesloratadine Glucuronide beta-glucuronidase (3OH_DLOR_GLC_GLCAASE)
   3-Hydroxydesloratadine Glucuronide + Water => 3-Hydroxydesloratadine + D-glucuronate  (cytosol)
   Genes: 1169343.3.1156_56.peg

11. 3-Hydroxy N-Desethylamiodarone Glucuronide (3-Hydroxy_MDEA_Glc) (M15) beta-glucuronidase (3OH_MDEA_GLC_GLCAASE)
   3-Hydroxy N-Desethylamiodarone Glucuronide (3-Hydroxy_MDEA_Glc) (M15) + Water => 3-Hydroxy N-Desethylamiodarone (3-Hydroxy_MDEA) (M8) + D-glucuronate  (cytosol)
   Genes: 1169343.3.1156_56.peg

12. 3-Hydroxymorphinan O-Glucuronide beta-glucuronidase (3OH_MXN_GLC_GLCAASE)
   3-Hydroxymorphinan O-Glucuronide + Water => 3-Hydroxymorphinan + D-glucuronate  (cytosol)
   Genes: 1169343.3.1156_56.peg

13. 4-Dehydroxytempol 1-O-Glucuronide beta-glucuronidase (4DH_TPNO_1GLC_GLCAASE)
   4-Dehydroxytempol 1-O-Glucuronide + Water => 4-Dehydroxytempol + D-glucuronate + proton  (cytosol)
   Genes: 1169343.3.1156_56.peg

14. 4-OH-midazolam-glucuronide beta-glucuronidase (4HMDGLUC_GLCAASE)
   4-OH-midazolam-glucuronide + Water => 4-OH-midazolam + D-glucuronate  (cytosol)
   Genes: 1169343.3.1156_56.peg

15. 4-Hydroxydiclofenac Glucuronide beta-glucuronidase (4OH_DCF_GLC_GLCAASE)
   4-Hydroxydiclofenac Glucuronide + Water => 4-Hydroxydiclofenac + D-glucuronate + proton  (cytosol)
   Genes: 1169343.3.1156_56.peg

16. 4-Hydroxybenzyl Ketoprofen Glucuronide beta-glucuronidase (4OH_KP_GLC_GLCAASE)
   4-Hydroxybenzyl Ketoprofen Glucuronide + Water => 4-Hydroxybenzyl Ketoprofen + D-glucuronate + proton  (cytosol)
   Genes: 1169343.3.1156_56.peg

17. 4-Hydroxy Levamisole Glucuronide beta-glucuronidase (4OH_LEVOLE_GLC_GLCAASE)
   4-Hydroxy Levamisole Glucuronide + Water => 4-Hydroxy Levamisole (M1) + D-glucuronate  (cytosol)
   Genes: 1169343.3.1156_56.peg

18. 4-Hydroxymethamphetamine Glucuronide beta-glucuronidase (4OH_METH_GLC_GLCAASE)
   4-Hydroxymethamphetamine Glucuronide + Water => 4-Hydroxymethamphetamine + D-glucuronate + proton  (cytosol)
   Genes: 1169343.3.1156_56.peg

19. 4-Hydroxypropranolol Glucuronide beta-glucuronidase (4OH_PROPL_GLC_GLCAASE)
   4-Hydroxypropranolol Glucuronide + Water => 4-Hydroxypropanolol + D-glucuronate  (cytosol)
   Genes: 1169343.3.1156_56.peg

20. 4-Hydroxy Triazolam Glucuronide beta-glucuronidase (4OH_TRZ_GLC_GLCAASE)
   4-Hydroxy Triazolam Glucuronide + Water => 4-Hydroxytriazolam + D-glucuronate  (cytosol)
   Genes: 1169343.3.1156_56.peg

21. 4-Hydroxyvoriconazole Glucuronide beta-glucuronidase (4OH_VCZ_GLC_GLCAASE)
   4-Hydroxyvoriconazole Glucuronide + Water => 4-Hydroxyvoriconazole + D-glucuronate + proton  (cytosol)
   Genes: 1169343.3.1156_56.peg

22. Dihydrouracil Dehydrogenase (NADP) (5,6-dihydro-fluorouracil) (56DFURADH)
   5,6-Dihydro-5-fluorouracil + Nicotinamide adenine dinucleotide phosphate <=> 5-Fluorouracil + proton + Nicotinamide adenine dinucleotide phosphate - reduced  (cytosol)
   Genes: 1169343.3.2865_36.peg

23. 5-hydroxy-fluvastatin-glucuronide beta-glucuronidase (5OHFVSGLU_GLCAASE)
   5-hydroxy-fluvastatin-glucuronide + Water => 5-hydroxy-fluvastatin + D-glucuronate  (cytosol)
   Genes: 1169343.3.1156_56.peg

24. 5-Hydroxy-Sulfapyridine-O-Glucuronide beta-glucuronidase (5OH_SULFP_GLC_GLCAASE)
   5-Hydroxy-Sulfapyridine-O-Glucuronide + Water => 5-Hydroxy-Sulfapyridine + D-glucuronate + proton  (cytosol)
   Genes: 1169343.3.1156_56.peg

25. 6-beta-OH-gliclazide-glucuronide beta-glucuronidase (6BHGLZGLC_GLCAASE)
   6-beta-OH-gliclazide-glucuronide + Water => 6-beta-OH-gliclazide + D-glucuronate  (cytosol)
   Genes: 1169343.3.1156_56.peg

26. 6-hydroxy-fluvastatin-glucuronide beta-glucuronidase (6OHFVSGLU_GLCAASE)
   6-hydroxy-fluvastatin-glucuronide + Water => 6-hydroxy-fluvastatin + D-glucuronate  (cytosol)
   Genes: 1169343.3.1156_56.peg

27. 7-beta-OH-gliclazide beta-glucuronidase (7BHGLZ_GLCAASE)
   7-beta-OH-gliclazide-glucuronide + Water => 7-beta-OH-gliclazide + D-glucuronate  (cytosol)
   Genes: 1169343.3.1156_56.peg

28. 7-hydroxy-Efavirenz Glucuronide beta-glucuronidase (7OH_EFV_GLC_GLCAASE)
   7-hydroxy-Efavirenz Glucuronide + Water => 7-hydroxy-Efavirenz + D-glucuronate + proton  (cytosol)
   Genes: 1169343.3.1156_56.peg

29. 8 14-Dihydroxyefavirenz Glucuronide beta-glucuronidase (814DIOH_EFV_GLC_GLCAASE)
   8,14-Dihydroxyefavirenz Glucuronide + Water => 8,14-Dihydroxyefavirenz + D-glucuronate + proton  (cytosol)
   Genes: 1169343.3.1156_56.peg

30. 8-hydroxy-Efavirenz Glucuronide beta-glucuronidase (8OH_EFV_GLC_GLCAASE)
   8-hydroxy-Efavirenz Glucuronide + Water => 8-hydroxy-Efavirenz + D-glucuronate + proton  (cytosol)
   Genes: 1169343.3.1156_56.peg

31. 5-aminosalicylic acid acetylation (AC5ASAc)
   5-Aminosalicylic Acid (Mesalamine) + Acetyl-CoA => N-Acetyl-5-Aminosalicylic Acid + Coenzyme A  (cytosol)
   Genes: 1169343.3.986_48.peg

32. Acetaminophen glucuronide beta-glucuronidase (ACMPGLU_GLCAASE)
   Acetaminophen glucuronide + Water => acetaminophen/ paracetamol + D-glucuronate  (cytosol)
   Genes: 1169343.3.1156_56.peg

33. Acetaminophen Glucuronide beta-glucuronidase (ACMP_GLC_GLCAASE)
   Acetaminophen Glucuronide + Water => acetaminophen/ paracetamol + D-glucuronate  (cytosol)
   Genes: 1169343.3.1156_56.peg

34. Acetyl 4-Aminobenzoylglycine Glucuronide beta-glucuronidase (AC_AMN_B_GLY_GLC_GLCAASE)
   Acetyl 4-Aminobenzoylglycine Glucuronide + Water => Acetyl 4-Aminobenzoylglycine + D-glucuronate  (cytosol)
   Genes: 1169343.3.1156_56.peg

35. Glycerone Phosphate Phosphohydrolase (Fostamatinib), periplasmatic (ALKP_R788epp)
   O2 [periplasm] + R788 (Fostamatinib) [periplasm] => Carbon dioxide [periplasm] + proton [cytosol] + hydrogenphosphate [cytosol] + R406 [periplasm]

36. 4-Hydroxyalprazolam Glucuronide beta-glucuronidase (ALPZ_4OH_GLC_GLCAASE)
   4-Hydroxyalprazolam Glucuronide + Water => 4-Hydroxyalprazolam + D-glucuronate  (cytosol)
   Genes: 1169343.3.1156_56.peg

37. Alpha-Hydroxyalprazolam Glucuronide beta-glucuronidase (ALPZ_AOH_GLC_GLCAASE)
   Alpha-Hydroxyalprazolam Glucuronide + Water => Alpha-Hydroxyalprazolam + D-glucuronate  (cytosol)
   Genes: 1169343.3.1156_56.peg

38. Desmethylalfentanil Glucuronide (AM14 Glucuronide) beta-glucuronidase (AM14_GLC_GLCAASE)
   Desmethylalfentanil Glucuronide (AM14 Glucuronide) + Water => Desmethylalfentanil (AM14) + D-glucuronate + proton  (cytosol)
   Genes: 1169343.3.1156_56.peg

39. AM1c-glucuronide (cyclosporine) beta-glucuronidase (AM1CGLC_GLCAASE)
   AM1c-glucuronide (cyclosporine) + Water => AM1c (cyclosporine) + D-glucuronate  (cytosol)
   Genes: 1169343.3.1156_56.peg

40. N-(4-Hydroxyphenyl)Propanamide Glucuronide (AM5 Glucuronide) beta-glucuronidase (AM5_GLC_GLCAASE)
   N-(4-Hydroxyphenyl)Propanamide Glucuronide (AM5 Glucuronide) + Water => N-(4-Hydroxyphenyl)Propanamide (AM5) + D-glucuronate + proton  (cytosol)
   Genes: 1169343.3.1156_56.peg

41. Desmethylnoralfentanil Glucuronide (AM6 Glucuronide) beta-glucuronidase (AM6_GLC_GLCAASE)
   Desmethylnoralfentanil Glucuronide (AM6 Glucuronide) + Water => Desmethylnoralfentanil (AM6) + D-glucuronate + proton  (cytosol)
   Genes: 1169343.3.1156_56.peg

42. Carboxylamiodarone Glucuronide (M19) beta-glucuronidase (AMIO_C_GLC_GLCAASE)
   Carboxylamiodarone Glucuronide (M19) + Water => Carboxylamiodarone (M12) + D-glucuronate + proton  (cytosol)
   Genes: 1169343.3.1156_56.peg

43. Amiodarone Glucuronide (M16) beta-glucuronidase (AMIO_GLC_GLCAASE)
   Amiodarone Glucuronide (M16) + Water => Amiodarone + D-glucuronate + proton  (cytosol)
   Genes: 1169343.3.1156_56.peg

44. Amantadine M6 Glucuronide beta-glucuronidase (AMNTD_M6_GLC_GLCAASE)
   Amantadine M6 Glucuronide + Water => Oxidation Product Of M3 M6 + D-glucuronate  (cytosol)
   Genes: 1169343.3.1156_56.peg

45. 4-Aminobenzoylglycine Glucuronide beta-glucuronidase (AMN_B_GLY_GLC_GLCAASE)
   4-Aminobenzoylglycine Glucuronide + Water => 4-Aminobenzoylglycine + D-glucuronate  (cytosol)
   Genes: 1169343.3.1156_56.peg

46. atorvastatin-acyl-glucuronide / G2 beta-glucuronidase (ATVACYLGLUC_GLCAASE)
   atorvastatin-acyl-glucuronide / G2 => atorvastatin-lactone + D-glucuronate  (cytosol)
   Genes: 1169343.3.1156_56.peg

47. atorvastatin-ether-glucuronide -G1 beta-glucuronidase (ATVETHGLUC_GLCAASE)
   atorvastatin-ether-glucuronide -G1 + 2 Water => atorvastatin-acid + 2 D-glucuronate  (cytosol)
   Genes: 1169343.3.1156_56.peg

48. atorvastatin-lactone-ether-glucuronide / G3 beta-glucuronidase (ATVLACGLUC_GLCAASE)
   atorvastatin-lactone-ether-glucuronide / G3 + Water => atorvastatin-lactone + D-glucuronate  (cytosol)
   Genes: 1169343.3.1156_56.peg

49. Bis-(P-Hydroxy-Phenyl)-Pyridyl-2-Methane Glucuronide beta-glucuronidase (BHPM_GLC_GLCAASE)
   Bis-(P-Hydroxy-Phenyl)-Pyridyl-2-Methane Glucuronide + Water => (Bis-(P-Hydroxyphenyl)-Pyridyl-2-Methane + D-glucuronate + proton  (cytosol)
   Genes: 1169343.3.1156_56.peg

50. BILR M10 beta-glucuronidase (BILR_M10_GLCAASE)
   BILR M10 + Water => BILR 355 + D-glucuronate + proton  (cytosol)
   Genes: 1169343.3.1156_56.peg

51. BILR M12 beta-glucuronidase (BILR_M12_GLCAASE)
   BILR M12 + Water => BILR M7 + D-glucuronate + proton  (cytosol)
   Genes: 1169343.3.1156_56.peg

52. BILR M15 beta-glucuronidase (BILR_M15_GLCAASE)
   BILR M15 + Water => BILR M14 + D-glucuronate + proton  (cytosol)
   Genes: 1169343.3.1156_56.peg

53. BILR M16 beta-glucuronidase (BILR_M16_GLCAASE)
   BILR M16 + Water => BILR 355 + D-glucuronate + proton  (cytosol)
   Genes: 1169343.3.1156_56.peg

54. Bosentan Glucuronide beta-glucuronidase (BSN_GLC_GLCAASE)
   Bosentan Glucuronide + Water => Bosentan + D-glucuronate + proton  (cytosol)
   Genes: 1169343.3.1156_56.peg

55. Benzoic Acid Glucuronide beta-glucuronidase (BZ_GLC_GLCAASE)
   Benzoic Acid Glucuronide + Water => benzoate + D-glucuronate + proton  (cytosol)
   Genes: 1169343.3.1156_56.peg

56. Chloramphenicol Microbiota nitroreduction, periplasmatic (CAP_NRepp)
   Chloramphenicol [periplasm] + proton [cytosol] + Nicotinamide adenine dinucleotide phosphate - reduced [cytosol] <=> Water [cytosol] + Nicotinamide adenine dinucleotide phosphate [cytosol] + Nitrosochloramphenicol [periplasm]

57. S-carboxy ibuprofen beta-glucuronidase (CARIBUP_S_GLCAASE)
   S-carboxy ibuprofen glucuronide + Water => S-carboxy ibuprofen + D-glucuronate + proton  (cytosol)
   Genes: 1169343.3.1156_56.peg

58. Carbamazepine Glucuronide beta-glucuronidase (CBZ_GLC_GLCAASE)
   Carbamazepine Glucuronide + Water => Carbamazepine + D-glucuronate  (cytosol)
   Genes: 1169343.3.1156_56.peg

59. Cytochrome Cbb3 oxidase (Ubiquinol), periplasmatic (CCOuqpp)
   4 proton [cytosol] + 0.5 O2 [cytosol] + Ubiquinol-8 [cytosol] => Water [cytosol] + 4 proton [periplasm] + Ubiquinone-8 [cytosol]

60. CD6168 Glucuronide beta-glucuronidase (CD6168_GLC_GLCAASE)
   CD6168 Glucuronide + Water => CD6168 + D-glucuronate + 2 proton  (cytosol)
   Genes: 1169343.3.1156_56.peg

61. Chloramphenicol 3-Glucuronide beta-glucuronidase (CHLPHNCL_GLC_GLCAASE)
   Chloramphenicol 3-Glucuronide + Water => Chloramphenicol + D-glucuronate  (cytosol)
   Genes: 1169343.3.1156_56.peg

62. Carboxycelecoxib Glucuronide beta-glucuronidase (CLCXB_C_GLC_GLCAASE)
   Carboxycelecoxib Glucuronide + Water => Carboxycelecoxib + D-glucuronate + proton  (cytosol)
   Genes: 1169343.3.1156_56.peg

63. Celecoxib Glucuronide beta-glucuronidase (CLCXB_GLC_GLCAASE)
   Celecoxib Glucuronide + Water => Celecoxib + D-glucuronate  (cytosol)
   Genes: 1169343.3.1156_56.peg

64. Clopidogrel Acyl-Beta-D-Glucuronide beta-glucuronidase (CLOBI_GLC_GLCAASE)
   Clopidogrel Acyl-Beta-D-Glucuronide + Water => Clopidogrel Carboxylic Acid + D-glucuronate  (cytosol)
   Genes: 1169343.3.1156_56.peg

65. cerivastatin-M1-glucuronide beta-glucuronidase (CVM1GLUC_GLCAASE)
   cerivastatin-M1-glucuronide + Water => cerivastatin-M1 + D-glucuronate  (cytosol)
   Genes: 1169343.3.1156_56.peg

66. cerivastatin-M23-glucuronide beta-glucuronidase (CVM23GLUC_GLCAASE)
   cerivastatin-M23-glucuronide + Water => cerivastatin-M23 + D-glucuronate  (cytosol)
   Genes: 1169343.3.1156_56.peg

67. Clonazepam Microbiota nitroreduction, periplasmatic (CZP_NRepp)
   Clonazepam [periplasm] + 3 proton [cytosol] + 3 Nicotinamide adenine dinucleotide phosphate - reduced [cytosol] <=> 7-Aminoclonazepam [periplasm] + 2 Water [cytosol] + 3 Nicotinamide adenine dinucleotide phosphate [cytosol]

68. Deaminated Amiodarone Glucuronide (M14) beta-glucuronidase (DAA_GLC_GLCAASE)
   Deaminated Amiodarone Glucuronide (M14) + Water => Deaminated Amiodarone (M5) + D-glucuronate  (cytosol)
   Genes: 1169343.3.1156_56.peg

69. Diclofenac Acyl Glucuronide beta-glucuronidase (DCF_GLC_GLCAASE)
   Diclofenac Acyl Glucuronide + Water => Diclofenac + D-glucuronate + proton  (cytosol)
   Genes: 1169343.3.1156_56.peg

70. Di-N-Desethylamiodarone Glucuronide Conjugate (DDEA_Glc) beta-glucuronidase (DDEA_GLC_GLCAASE)
   Di-N-Desethylamiodarone Glucuronide Conjugate (DDEA_Glc) + Water => Di-N-Desethylamiodarone (DDEA) + D-glucuronate  (cytosol)
   Genes: 1169343.3.1156_56.peg

71. Desmethylastemozole Glucuronide beta-glucuronidase (DES_ASTZL_GLC_GLCAASE)
   Desmethylastemozole Glucuronide + Water => Desmethylastemizole + D-glucuronate  (cytosol)
   Genes: 1169343.3.1156_56.peg

72. Digoxin 16-Glucuronide beta-glucuronidase (DIGOXIN_GLC_GLCAASE)
   Digoxin 16-Glucuronide + Water => Digoxin + D-glucuronate + proton  (cytosol)
   Genes: 1169343.3.1156_56.peg

73. Deleobuvir Glucuronide beta-glucuronidase (DLB_GLC_GLCAASE)
   Deleobuvir Glucuronide + Water => Deleobuvir + D-glucuronate + 2 proton  (cytosol)
   Genes: 1169343.3.1156_56.peg

74. Donepezil Metabolite M11 beta-glucuronidase (DNPZ_M11_GLCAASE)
   Donepezil Metabolite M11 + Water => 6-O-Desmethyldonepezil + D-glucuronate  (cytosol)
   Genes: 1169343.3.1156_56.peg

75. Donepezil Metabolite M12 beta-glucuronidase (DNPZ_M12_GLCAASE)
   Donepezil Metabolite M12 + Water => 5-O-Desmethyl Donepezil + D-glucuronate  (cytosol)
   Genes: 1169343.3.1156_56.peg

76. Donepezil Metabolite M13 beta-glucuronidase (DNPZ_M13_GLCAASE)
   Donepezil Metabolite M13 + Water => Donepezil Metabolite M9 + D-glucuronate  (cytosol)
   Genes: 1169343.3.1156_56.peg

77. Donepezil Metabolite M14 beta-glucuronidase (DNPZ_M14_GLCAASE)
   Donepezil Metabolite M14 + Water => Donepezil Metabolite M9 + D-glucuronate  (cytosol)
   Genes: 1169343.3.1156_56.peg

78. Etravarine Dihydroxylated Glucuronide beta-glucuronidase (DOH_ETR_GLC_GLCAASE)
   Etravarine Dihydroxylated Glucuronide + Water => Etravarine Dihydroxylated (M4, M5, M6) + D-glucuronate + proton  (cytosol)
   Genes: 1169343.3.1156_56.peg

79. Dihydroxyvoriconazole Glucuronide beta-glucuronidase (DOH_VCZ_GLC_GLCAASE)
   Dihydroxyvoriconazole Glucuronide + Water => Dihydroxyvoriconazole + D-glucuronate + proton  (cytosol)
   Genes: 1169343.3.1156_56.peg

80. Dextrorphan O-Glucuronide beta-glucuronidase (DXO_GLC_GLCAASE)
   Dextrorphan O-Glucuronide + Water => Dextrorphan + D-glucuronate + proton  (cytosol)
   Genes: 1169343.3.1156_56.peg

81. Efavirenz Glucuronide beta-glucuronidase (EFV_GLC_GLCAASE)
   Efavirenz Glucuronide + Water => Efavirenz + D-glucuronate + proton  (cytosol)
   Genes: 1169343.3.1156_56.peg

82. Eltrombopag Glucuronide (M2) beta-glucuronidase (ELTR_GLC_GLCAASE)
   Eltrombopag Glucuronide (M2) + Water => Eltrombopag + D-glucuronate + proton  (cytosol)
   Genes: 1169343.3.1156_56.peg

83. Eltrombopag M4 (Glucuronide Conjugate) beta-glucuronidase (ELTR_M4_GLCAASE)
   Eltrombopag M4 (Glucuronide Conjugate) + Water => D-glucuronate + proton + Sb_Y (Intermediate Of M4)  (cytosol)
   Genes: 1169343.3.1156_56.peg

84. Estradiol-17-glucuronide beta-glucuronidase (ESTRADIOLGLC_GLCAASE)
   17beta-estradiol 3-glucosiduronic acid + Water => Estradiol c + D-glucuronate + proton  (cytosol)
   Genes: 1169343.3.1156_56.peg

85. Estriol-16-glucuronide beta-glucuronidase (ESTRIOLGLC_GLCAASE)
   16-Glucuronide-estriol + Water => Estriol c + D-glucuronate + proton  (cytosol)
   Genes: 1169343.3.1156_56.peg

86. Estrone-3-glucuronide beta-glucuronidase (ESTRONEGLC_GLCAASE)
   estrone 3-glucosiduronic acid + Water => Estrone cytosol + D-glucuronate + proton  (cytosol)
   Genes: 1169343.3.1156_56.peg

87. Ezetimibe Glucuronide beta-glucuronidase (EZTMB_GLC_GLCAASE)
   Ezetimibe Glucuronide + Water => Ezetimibe + D-glucuronate  (cytosol)
   Genes: 1169343.3.1156_56.peg

88. Cytosine Deaminase (5-Fluorocytosine) (FCSND)
   5-Fluorocytosine + Water + proton => 5-Fluorouracil + Ammonium  (cytosol)
   Genes: 1169343.3.2368.peg

89. fluvstatin-glucuronide beta-glucuronidase (FVSGLUC_GLCAASE)
   fluvstatin-glucuronide + Water => fluvastatin + D-glucuronate  (cytosol)
   Genes: 1169343.3.1156_56.peg

90. des-isopropyl-dihydro-fluvastatin-tetranor-glucuronide beta-glucuronidase (FVSTETGLU_GLCAASE)
   des-isopropyl-dihydro-fluvastatin-tetranor-glucuronide + Water => des-isopropyl-dihydro-fluvastatin-tetranor + D-glucuronate  (cytosol)
   Genes: 1169343.3.1156_56.peg

91. Galantamine Glucuronide beta-glucuronidase (GLTMN_GLC_GLCAASE)
   Galantamine Glucuronide + Water => D-glucuronate + Galantamine  (cytosol)
   Genes: 1169343.3.1156_56.peg

92. Gemfibrozil 1-O-Beta-Glucuronide beta-glucuronidase (GMFL_GLC_GLCAASE)
   Gemfibrozil 1-O-Beta-Glucuronide + Water => D-glucuronate + Gemfibrozil + proton  (cytosol)
   Genes: 1169343.3.1156_56.peg

93. M3 Glucuronide beta-glucuronidase (GMFL_MIII_GLC_GLCAASE)
   M3 Glucuronide + Water => D-glucuronate + Gemfibrozil M3 (Benzoic Acid Metabolite) + proton  (cytosol)
   Genes: 1169343.3.1156_56.peg